AGORA2 Leuconostoc gelidum JB7: Fructose and mannose metabolism
Organism: Leuconostoc gelidum JB7
12 reactions and 12 genes.
Reactions are grouped by the subsystem they have in other AGORA2 strains.

- ATP + L-fucose → ADP + L-Fucose 1-phosphate + H+ in the cytoplasm. Fucokinase (EC 2.7.1.52), encoded by g.25724.CDS.228.
- ATP + D-Mannose → ADP + H+ + D-Mannose 6-phosphate in the cytoplasm. Hexokinase (D-Mannose:ATP) (EC 2.7.1.1, 2.7.1.7), no gene assigned.
- D-Mannose 6-phosphate ⇌ D-Fructose 6-phosphate in the cytoplasm. Mannose-6-Phosphate Isomerase (EC 5.3.1.8), encoded by g.25724.CDS.445.
- D-Fructose 6-phosphate + phosphate → Acetyl phosphate + D-Erythrose 4-phosphate + H2O in the cytoplasm. D-Fructose-6-phosphate D-erythrose-4-phosphate-lyase (EC 4.1.2.22), encoded by g.25724.CDS.193 or g.25724.CDS.266.
- D-Fructose 6-phosphate + UTP → D-Fructose 1,6-bisphosphate + H+ + UDP in the cytoplasm. UTP:D-Fructose-6-Phosphate 1-Phosphotransferase, encoded by g.25724.CDS.373 or g.25724.CDS.905.
- H2O + mannotriose (beta-1,4) ⇌ D-Galactose + Melibiose in the cytoplasm. Alpha-galactosidase (EC 3.2.1.22), encoded by g.25724.CDS.1378.
- L-Rhamnulose 1-phosphate ⇌ Dihydroxyacetone phosphate + (S)-lactaldehyde in the cytoplasm. Rhamnulose-1-phosphate aldolase (EC 4.1.2.19), encoded by g.25724.CDS.266 or g.25724.CDS.193.
- D-Fructose 1-phosphate ⇌ Dihydroxyacetone phosphate + D-Glyceraldehyde in the cytoplasm. D-Fructose 1-Phosphate D-Glyceraldehyde-3-Phosphate-Lyase (EC 4.1.2.13), encoded by g.25724.CDS.690.
- NAD+ + D-glucitol → D-Fructose + H+ + NADH in the cytoplasm. D-Sorbitol Dehydrogenase (D-Fructose Producing) (EC 1.1.1.14, 1.1.1.15), encoded by g.25724.CDS.1763.
- ATP + D-Fructose → ADP + D-Fructose 6-phosphate + H+ in the cytoplasm. Hexokinase (D-Fructose:ATP) (EC 2.7.1.1, 2.7.1.4), no gene assigned.
- ATP + D-Fructose → ADP + D-Fructose 1-phosphate + H+ in the cytoplasm. Ketohexokinase (EC 2.7.1.3), encoded by g.25724.CDS.1211.
- D-glucose ⇌ D-Fructose in the cytoplasm. xylose isomerase (EC 5.3.1.5), encoded by g.25724.CDS.770 or g.25724.CDS.1652.

Genes: g.25724.CDS.193, g.25724.CDS.266, g.25724.CDS.690, g.25724.CDS.228, g.25724.CDS.1211, g.25724.CDS.445, g.25724.CDS.1378, g.25724.CDS.1763, g.25724.CDS.770, g.25724.CDS.1652, g.25724.CDS.373, g.25724.CDS.905